One subsystem of 148942.549 (emmamglass/PATHGENN), a genome-scale metabolic model of Streptococcus equi subsp. equi: 4 reactions and 3 genes.
The model file names no subsystems; reactions are grouped by the subsystem or pathway that their identifiers have in BiGG, VMH, KEGG or MetaCyc, so a group may be only a fragment of its pathway.
The model names genes by KEGG entries, such as seq:SZO_04760. These are probably homologs, not this organism's own genes.

1. scyllo-inositol:NADP+ oxidoreductase, EC 1.1.1.-, 1.1.1.371
   scyllo-Inositol + NADP ⇌ 2-Inosose + NADPH + H+  (cytosol)
   Genes: seq:SZO_04760

2. D-Chiro-Inositol:Nad+ Oxidoreductase, EC 1.1.1.18, 1.1.1.369
   (+)-chiro-inositol + NAD ⇌ (2R,3R,4S,5S,6R)-2,3,4,5,6-pentahydroxycyclohexanone + NADH + H+  (cytosol)
   Genes: azl:AZL_b00980

3. 1D-myo-Inositol 1-phosphate phosphohydrolase, EC 3.1.3.25
   Inositol 1-phosphate + H2O → Phosphate + L-Inositol  (cytosol)
   Genes: sez:Sez_0909

4. 1D-myo-Inositol 4-phosphate phosphohydrolase, EC 3.1.3.25
   Inositol 4-phosphate + H2O → Phosphate + L-Inositol  (cytosol)
   Genes: sez:Sez_0909

Genes: seq:SZO_04760, azl:AZL_b00980, sez:Sez_0909

Subsystem: Inositol phosphate metabolism